A KEGG organism pathway
Organism: Brevundimonas sp. 'scallop' (Prokaryotes > Bacteria > Alphaproteobacteria > Brevundimonas)
Genes are placed on KEGG's reference pathway by orthology. The organism may not use every step.

Reaction sequence 1:
1. 5-Phospho-alpha-D-ribose 1-diphosphate + L-Glutamine => 5-Phosphoribosylamine. 5-Phosphoribosylamine + Diphosphate + L-Glutamate <=> L-Glutamine + 5-Phospho-alpha-D-ribose 1-diphosphate + H2O (R01072, EC 2.4.2.14). Catalysed by amidophosphoribosyltransferase: E4341_10840.
2. 5-Phosphoribosylamine => 5'-Phosphoribosylglycinamide. ATP + 5-Phosphoribosylamine + Glycine <=> ADP + Orthophosphate + 5'-Phosphoribosylglycinamide (R04144, EC 6.3.4.13). Catalysed by phosphoribosylamine---glycine ligase: purD (E4341_05750).
3. 5'-Phosphoribosylglycinamide => 5'-Phosphoribosyl-N-formylglycinamide. 10-Formyltetrahydrofolate + 5'-Phosphoribosylglycinamide <=> Tetrahydrofolate + 5'-Phosphoribosyl-N-formylglycinamide (R04325, EC 2.1.2.2). Catalysed by phosphoribosylglycinamide formyltransferase 1: E4341_06800. Alternatively: Formate + ATP + 5'-Phosphoribosylglycinamide <=> ADP + Orthophosphate + 5'-Phosphoribosyl-N-formylglycinamide (R06974, EC 6.3.1.21). Catalysed by phosphoribosylglycinamide formyltransferase 2: purT (E4341_13500).
4. 5'-Phosphoribosyl-N-formylglycinamide => 2-(Formamido)-N1-(5'-phosphoribosyl)acetamidine. ATP + 5'-Phosphoribosyl-N-formylglycinamide + L-Glutamine + H2O <=> ADP + Orthophosphate + 2-(Formamido)-N1-(5'-phosphoribosyl)acetamidine + L-Glutamate (R04463, EC 6.3.5.3). Catalysed by phosphoribosylformylglycinamidine synthase subunit PurS: purS (E4341_13400); phosphoribosylformylglycinamidine synthase subunit PurQ / glutaminase: purQ (E4341_13415); phosphoribosylformylglycinamidine synthase subunit PurL: purL (E4341_13445).
5. 2-(Formamido)-N1-(5'-phosphoribosyl)acetamidine => Aminoimidazole ribotide. ATP + 2-(Formamido)-N1-(5'-phosphoribosyl)acetamidine <=> ADP + Orthophosphate + Aminoimidazole ribotide (R04208, EC 6.3.3.1). Catalysed by phosphoribosylformylglycinamidine cyclo-ligase: E4341_06810.
6. Aminoimidazole ribotide => 5-Carboxyamino-1-(5-phospho-D-ribosyl)imidazole. ATP + Aminoimidazole ribotide + HCO3- <=> ADP + Orthophosphate + 5-Carboxyamino-1-(5-phospho-D-ribosyl)imidazole (R07404, EC 6.3.4.18). Catalysed by 5-(carboxyamino)imidazole ribonucleotide synthase: E4341_06070.
7. 5-Carboxyamino-1-(5-phospho-D-ribosyl)imidazole <=> 1-(5-Phospho-D-ribosyl)-5-amino-4-imidazolecarboxylate (R07405, EC 5.4.99.18). Catalysed by 5-(carboxyamino)imidazole ribonucleotide mutase: purE (E4341_06065).
8. 1-(5-Phospho-D-ribosyl)-5-amino-4-imidazolecarboxylate <=> 1-(5'-Phosphoribosyl)-5-amino-4-(N-succinocarboxamide)-imidazole. ATP + 1-(5-Phospho-D-ribosyl)-5-amino-4-imidazolecarboxylate + L-Aspartate <=> ADP + Orthophosphate + 1-(5'-Phosphoribosyl)-5-amino-4-(N-succinocarboxamide)-imidazole (R04591, EC 6.3.2.6). Catalysed by phosphoribosylaminoimidazole-succinocarboxamide synthase: E4341_13395.
9. 1-(5'-Phosphoribosyl)-5-amino-4-(N-succinocarboxamide)-imidazole <=> 1-(5'-Phosphoribosyl)-5-amino-4-imidazolecarboxamide. 1-(5'-Phosphoribosyl)-5-amino-4-(N-succinocarboxamide)-imidazole <=> Fumarate + 1-(5'-Phosphoribosyl)-5-amino-4-imidazolecarboxamide (R04559, EC 4.3.2.2). Catalysed by adenylosuccinate lyase: E4341_13365.
10. 1-(5'-Phosphoribosyl)-5-amino-4-imidazolecarboxamide => 1-(5'-Phosphoribosyl)-5-formamido-4-imidazolecarboxamide. 10-Formyltetrahydrofolate + 1-(5'-Phosphoribosyl)-5-amino-4-imidazolecarboxamide <=> Tetrahydrofolate + 1-(5'-Phosphoribosyl)-5-formamido-4-imidazolecarboxamide (R04560, EC 2.1.2.3). Catalysed by phosphoribosylaminoimidazolecarboxamide formyltransferase / IMP cyclohydrolase: purH (E4341_02250).
11. 1-(5'-Phosphoribosyl)-5-formamido-4-imidazolecarboxamide <=> IMP. IMP + H2O <=> 1-(5'-Phosphoribosyl)-5-formamido-4-imidazolecarboxamide (R01127, EC 3.5.4.10). Catalysed by phosphoribosylaminoimidazolecarboxamide formyltransferase / IMP cyclohydrolase: purH.

Reaction sequence 2:
1. IMP => Xanthosine 5'-phosphate. IMP + NAD+ + H2O <=> Xanthosine 5'-phosphate + NADH + H+ (R01130, EC 1.1.1.205). Catalysed by IMP dehydrogenase: guaB (E4341_11320).
2. Xanthosine 5'-phosphate => GMP. ATP + Xanthosine 5'-phosphate + Ammonia <=> AMP + Diphosphate + GMP (R01230, EC 6.3.5.2). Catalysed by GMP synthase (glutamine-hydrolysing): guaA (E4341_11300). Alternatively: ATP + Xanthosine 5'-phosphate + L-Glutamine + H2O <=> AMP + Diphosphate + GMP + L-Glutamate (R01231, EC 6.3.5.2). Catalysed by GMP synthase (glutamine-hydrolysing): guaA.
3. GMP <=> GDP. ATP + GMP <=> ADP + GDP (R00332, EC 2.7.4.8). Catalysed by guanylate kinase: E4341_07705.
4. GDP <=> GTP. ATP + GDP <=> ADP + GTP (R00330, EC 2.7.4.6). Catalysed by nucleoside-diphosphate kinase: E4341_06785.

Reaction sequence 3:
1. IMP => N6-(1,2-Dicarboxyethyl)-AMP. GTP + IMP + L-Aspartate <=> GDP + Orthophosphate + N6-(1,2-Dicarboxyethyl)-AMP (R01135, EC 6.3.4.4). Catalysed by adenylosuccinate synthase: E4341_04950.
2. N6-(1,2-Dicarboxyethyl)-AMP => AMP. N6-(1,2-Dicarboxyethyl)-AMP <=> Fumarate + AMP (R01083, EC 4.3.2.2). Catalysed by adenylosuccinate lyase: E4341_13365.
3. AMP <=> ADP. ATP + AMP <=> 2 ADP (R00127, EC 2.7.4.3). Catalysed by adenylate kinase: E4341_10560.
4. ADP <=> ATP. ATP + NDP <=> ADP + Nucleoside triphosphate (R00331, EC 2.7.4.6). Catalysed by nucleoside-diphosphate kinase: E4341_06785.

Reaction sequence 4:
1. ADP => dADP. dADP + Thioredoxin disulfide + H2O <=> Thioredoxin + ADP (R02017, EC 1.17.4.1). Catalysed by ribonucleoside-diphosphate reductase alpha chain: E4341_01130, E4341_07000; ribonucleoside-diphosphate reductase beta chain: E4341_01210.
2. dADP <=> dATP. ATP + dADP <=> ADP + dATP (R01137, EC 2.7.4.6). Catalysed by nucleoside-diphosphate kinase: E4341_06785.
3. New starting compound: GDP => dGDP. dGDP + Thioredoxin disulfide + H2O <=> GDP + Thioredoxin (R02019, EC 1.17.4.1). Catalysed by ribonucleoside-diphosphate reductase alpha chain: E4341_01130, E4341_07000; ribonucleoside-diphosphate reductase beta chain: E4341_01210.
4. dGDP <=> dGTP. ATP + dGDP <=> ADP + dGTP (R01857, EC 2.7.4.6). Catalysed by nucleoside-diphosphate kinase: E4341_06785.
5. New starting compound: CDP => dCDP. dCDP + Thioredoxin disulfide + H2O <=> Thioredoxin + CDP (R02024, EC 1.17.4.1). Catalysed by ribonucleoside-diphosphate reductase alpha chain: E4341_01130, E4341_07000; ribonucleoside-diphosphate reductase beta chain: E4341_01210.
6. dCDP => dCTP. ATP + dCDP <=> ADP + dCTP (R02326, EC 2.7.4.6). Catalysed by nucleoside-diphosphate kinase: E4341_06785.
7. New starting compound: UDP => dUDP. dUDP + Thioredoxin disulfide + H2O <=> Thioredoxin + UDP (R02018, EC 1.17.4.1). Catalysed by ribonucleoside-diphosphate reductase alpha chain: E4341_01130, E4341_07000; ribonucleoside-diphosphate reductase beta chain: E4341_01210.
8. dUDP => dUTP. ATP + dUDP <=> ADP + dUTP (R02331, EC 2.7.4.6). Catalysed by nucleoside-diphosphate kinase: E4341_06785.

Reaction sequence 5 (genes listed for only part of it):
1. AMP => IMP. Reaction R00181. No gene is listed for this step.
2. IMP => Inosine. IMP + H2O <=> Inosine + Orthophosphate (R01126, EC 3.1.3.5). Catalysed by 5'/3'-nucleotidase: surE (E4341_09915).
3. From the substrate of step 1: AMP => Adenosine. AMP + H2O <=> Adenosine + Orthophosphate (R00183, EC 3.1.3.5). Catalysed by 5'/3'-nucleotidase: surE.
4. Adenosine => Inosine. Adenosine + H2O <=> Inosine + Ammonia (R01560, EC 3.5.4.4). Catalysed by purine-nucleoside/S-methyl-5'-thioadenosine phosphorylase / adenosine deaminase: pgeF (E4341_05155).
5. Inosine <=> Hypoxanthine. Inosine + Orthophosphate <=> Hypoxanthine + alpha-D-Ribose 1-phosphate (R01863, EC 2.4.2.1). Catalysed by purine-nucleoside/S-methyl-5'-thioadenosine phosphorylase / adenosine deaminase: pgeF.
6. Hypoxanthine => Xanthine. Reaction R01768 or R01769. No gene is listed for this step.
7. Xanthine => Urate. Reaction R02103 or R02107. No gene is listed for this step.

Reaction sequence 6 (genes listed for only part of it):
1. GMP => Guanosine. GMP + H2O <=> Guanosine + Orthophosphate (R01227, EC 3.1.3.5). Catalysed by 5'/3'-nucleotidase: surE.
2. Guanosine <=> Guanine. Guanosine + Orthophosphate <=> Guanine + alpha-D-Ribose 1-phosphate (R02147, EC 2.4.2.1). Catalysed by purine-nucleoside/S-methyl-5'-thioadenosine phosphorylase / adenosine deaminase: pgeF.
3. Guanine => Xanthine. Reaction R01676. No gene is listed for this step.
4. Xanthine => Urate. Reaction R02103 or R02107. No gene is listed for this step.

Further reactions:
5-Hydroxyisourate => 5-Hydroxy-2-oxo-4-ureido-2,5-dihydro-1H-imidazole-5-carboxylate. 5-Hydroxyisourate + H2O <=> 5-Hydroxy-2-oxo-4-ureido-2,5-dihydro-1H-imidazole-5-carboxylate (R06601, EC 3.5.2.17). Catalysed by 5-hydroxyisourate hydrolase: uraH (E4341_03165).
D-Ribose 5-phosphate => 5-Phospho-alpha-D-ribose 1-diphosphate. ATP + D-Ribose 5-phosphate <=> AMP + 5-Phospho-alpha-D-ribose 1-diphosphate (R01049, EC 2.7.6.1). Catalysed by ribose-phosphate pyrophosphokinase: E4341_11720.
AMP => Adenine. AMP + H2O <=> Adenine + D-Ribose 5-phosphate (R00182, EC 3.2.2.4). Catalysed by AMP nucleosidase: E4341_00790.
Adenine => Hypoxanthine. Adenine + H2O <=> Hypoxanthine + Ammonia (R01244, EC 3.5.4.2). Catalysed by adenine deaminase: E4341_05710.
Hypoxanthine => IMP. IMP + Diphosphate <=> Hypoxanthine + 5-Phospho-alpha-D-ribose 1-diphosphate (R01132, EC 2.4.2.8). Catalysed by hypoxanthine phosphoribosyltransferase: E4341_03610.
dAMP <=> dADP. ATP + dAMP <=> ADP + dADP (R01547, EC 2.7.4.3). Catalysed by adenylate kinase: E4341_10560.
dAMP <=> Deoxyadenosine. dAMP + H2O <=> Deoxyadenosine + Orthophosphate (R02088, EC 3.1.3.5, 3.1.3.89). Catalysed by 5'/3'-nucleotidase: surE; 5'-nucleotidase: E4341_07420.
Adenosine <=> Adenine. Adenosine + Orthophosphate <=> Adenine + alpha-D-Ribose 1-phosphate (R01561, EC 2.4.2.1). Catalysed by purine-nucleoside/S-methyl-5'-thioadenosine phosphorylase / adenosine deaminase: pgeF.
Xanthine => Xanthosine 5'-phosphate. Xanthosine 5'-phosphate + Diphosphate <=> Xanthine + 5-Phospho-alpha-D-ribose 1-diphosphate (R02142, EC 2.4.2.8). Catalysed by hypoxanthine phosphoribosyltransferase: E4341_03610.
Xanthosine 5'-phosphate => Xanthosine. Xanthosine 5'-phosphate + H2O <=> Xanthosine + Orthophosphate (R02719, EC 3.1.3.5). Catalysed by 5'/3'-nucleotidase: surE.
ATP => AMP. ATP + H2O <=> AMP + Diphosphate (R00087, EC 3.6.1.9). Catalysed by nucleoside triphosphate diphosphatase: mazG (E4341_09705).
Guanine => GMP. GMP + Diphosphate <=> Guanine + 5-Phospho-alpha-D-ribose 1-diphosphate (R01229, EC 2.4.2.8). Catalysed by hypoxanthine phosphoribosyltransferase: E4341_03610.
dGTP => dGMP. dGTP + H2O <=> dGMP + Diphosphate (R01855, EC 3.6.1.-). Catalysed by XTP/dITP diphosphohydrolase: rdgB (E4341_02965).
dGMP <=> Deoxyguanosine. dGMP + H2O <=> Deoxyguanosine + Orthophosphate (R01968, EC 3.1.3.5, 3.1.3.89). Catalysed by 5'/3'-nucleotidase: surE; 5'-nucleotidase: E4341_07420.
dGMP <=> dGDP. ATP + dGMP <=> ADP + dGDP (R02090, EC 2.7.4.8). Catalysed by guanylate kinase: E4341_07705.
N6-Succino-2-amino-2'-deoxyadenylate => dZMP. N6-Succino-2-amino-2'-deoxyadenylate <=> dZMP + Fumarate (R12851, EC 4.3.2.2). Catalysed by adenylosuccinate lyase: E4341_13365.
dZMP => dZDP. dZMP + ATP <=> dZDP + ADP (R12852, EC 2.7.4.8). Catalysed by guanylate kinase: E4341_07705.
dZDP => dZTP. dZDP + ATP <=> dZTP + ADP (R12853, EC 2.7.4.6). Catalysed by nucleoside-diphosphate kinase: E4341_06785.
dGTP => Deoxyguanosine. dGTP + H2O <=> Deoxyguanosine + Triphosphate (R01856, EC 3.1.5.1). Catalysed by dGTPase: E4341_05590.
GTP => GMP. GTP + H2O <=> GMP + Diphosphate (R00426, EC 3.6.1.9). Catalysed by nucleoside triphosphate diphosphatase: mazG.
GTP => Guanosine 3'-diphosphate 5'-triphosphate. ATP + GTP <=> AMP + Guanosine 3'-diphosphate 5'-triphosphate (R00429, EC 2.7.6.5). Catalysed by GTP diphosphokinase / guanosine-3',5'-bis(diphosphate) 3'-diphosphatase: E4341_09270.
Guanosine 3'-diphosphate 5'-triphosphate <=> Guanosine 3',5'-bis(diphosphate). Guanosine 3'-diphosphate 5'-triphosphate + H2O <=> Guanosine 3',5'-bis(diphosphate) + Orthophosphate (R03409, EC 3.6.1.11, 3.6.1.40). Catalysed by exopolyphosphatase / guanosine-5'-triphosphate,3'-diphosphate pyrophosphatase: E4341_06820, E4341_11530.
Guanosine 3',5'-bis(diphosphate) <=> GDP. Guanosine 3',5'-bis(diphosphate) + H2O <=> GDP + Diphosphate (R00336, EC 3.1.7.2). Catalysed by GTP diphosphokinase / guanosine-3',5'-bis(diphosphate) 3'-diphosphatase: E4341_09270.
IDP <=> ITP. ATP + IDP <=> ADP + ITP (R00722, EC 2.7.4.6). Catalysed by nucleoside-diphosphate kinase: E4341_06785.
ITP => IMP. ITP + H2O <=> IMP + Diphosphate (R00720, EC 3.6.1.66). Catalysed by XTP/dITP diphosphohydrolase: rdgB; nucleoside triphosphate diphosphatase: mazG.
alpha-D-Ribose 1-phosphate <=> D-Ribose 5-phosphate (R01057, EC 5.4.2.2). Catalysed by phosphoglucomutase: E4341_14420; phosphomannomutase / phosphoglucomutase: E4341_02315.
XTP => Xanthosine 5'-phosphate. XTP + H2O <=> Xanthosine 5'-phosphate + Diphosphate (R02720, EC 3.6.1.66). Catalysed by XTP/dITP diphosphohydrolase: rdgB.
dIDP <=> dITP. ATP + dIDP <=> ADP + dITP (R03530, EC 2.7.4.6). Catalysed by nucleoside-diphosphate kinase: E4341_06785.
dITP => 2'-Deoxyinosine 5'-phosphate. dITP + H2O <=> 2'-Deoxyinosine 5'-phosphate + Diphosphate (R03531, EC 3.6.1.66). Catalysed by XTP/dITP diphosphohydrolase: rdgB.
2',3'-Cyclic AMP => 3'-AMP. 2',3'-Cyclic AMP + H2O <=> 3'-AMP (R03537, EC 3.1.4.16). Catalysed by 2',3'-cyclic-nucleotide 2'-phosphodiesterase: E4341_13465.
3'-AMP => Adenosine. 3'-AMP + H2O <=> Adenosine + Orthophosphate (R01562, EC 3.1.3.6). Catalysed by 5'/3'-nucleotidase: surE.
2',3'-Cyclic GMP => Guanosine 3'-phosphate. 2',3'-Cyclic GMP + H2O <=> Guanosine 3'-phosphate (R05135, EC 3.1.4.16). Catalysed by 2',3'-cyclic-nucleotide 2'-phosphodiesterase: E4341_13465.
Guanosine 3'-phosphate => Guanosine. Guanosine 3'-phosphate + H2O <=> Guanosine + Orthophosphate (R02148, EC 3.1.3.6). Catalysed by 5'/3'-nucleotidase: surE.
Sulfate => Adenylyl sulfate. ATP + Sulfate <=> Diphosphate + Adenylyl sulfate (R00529, EC 2.7.7.4). Catalysed by bifunctional enzyme CysN/CysC: cysN (E4341_00075); sulfate adenylyltransferase subunit 2: cysD (E4341_00070).
Adenylyl sulfate => 3'-Phosphoadenylyl sulfate. ATP + Adenylyl sulfate <=> ADP + 3'-Phosphoadenylyl sulfate (R00509, EC 2.7.1.25). Catalysed by bifunctional enzyme CysN/CysC: cysN.

This pathway is Purine metabolism - Brevundimonas sp. 'scallop'.
KEGG pathway bres00230
Class: Metabolism > Nucleotide metabolism

Modules complete in this genome:
De novo purine biosynthesis, PRPP + glutamine => IMP (M00048)
Adenine ribonucleotide biosynthesis, IMP => ADP,ATP (M00049)
Guanine ribonucleotide biosynthesis, IMP => GDP,GTP (M00050)
Deoxyribonucleotide biosynthesis, ADP/GDP/CDP/UDP => dATP/dGTP/dCTP/dUTP (M00053)
PRPP biosynthesis, ribose-5P => PRPP (M00005)
